One subsystem of FNEB6-bin-10_model_KBase_model (celawson87/reverseEcology), a genome-scale metabolic model of an organism or community that the file does not name: 19 reactions and 39 genes.
The model file names no subsystems; reactions are grouped by the subsystem or pathway that their identifiers have in BiGG, VMH, KEGG or MetaCyc, so a group may be only a fragment of its pathway.

1. (S)-3-Hydroxyhexadecanoyl-CoA:NAD+ oxidoreductase, EC 1.1.1.211, 1.1.1.35
   NAD + (S)-3-Hydroxyhexadecanoyl-CoA ⇌ NADH + H+ + 3-Oxopalmitoyl-CoA  (cytosol_0)
   Genes: ((FNEB6-bin-10.genome.CDS.11577 or FNEB6-bin-10.genome.CDS.13294 or FNEB6-bin-10.genome.CDS.8067 or FNEB6-bin-10.genome.CDS.13320 or FNEB6-bin-10.genome.CDS.7872 or FNEB6-bin-10.genome.CDS.12542) and (FNEB6-bin-10.genome.CDS.12542)) or ((FNEB6-bin-10.genome.CDS.11577 or FNEB6-bin-10.genome.CDS.13294 or FNEB6-bin-10.genome.CDS.8067 or FNEB6-bin-10.genome.CDS.7872 or FNEB6-bin-10.genome.CDS.12542 or FNEB6-bin-10.genome.CDS.13320))

2. myristoyl-CoA:acetylCoA C-myristoyltransferase, EC 2.3.1.155, 2.3.1.16
   Acetyl-CoA + Myristoyl-CoA ⇌ CoA + 3-Oxopalmitoyl-CoA  (cytosol_0)
   Genes: FNEB6-bin-10.genome.CDS.12755 or FNEB6-bin-10.genome.CDS.13461 or FNEB6-bin-10.genome.CDS.9366 or FNEB6-bin-10.genome.CDS.10118 or FNEB6-bin-10.genome.CDS.12541 or FNEB6-bin-10.genome.CDS.11503 or FNEB6-bin-10.genome.CDS.7871

3. Hexanoyl-CoA:acetyl-CoA C-acyltransferase, EC 2.3.1.16
   Acetyl-CoA + Hexanoyl-CoA ⇌ CoA + 3-Oxooctanoyl-CoA  (cytosol_0)
   Genes: FNEB6-bin-10.genome.CDS.13461 or FNEB6-bin-10.genome.CDS.12755 or FNEB6-bin-10.genome.CDS.9366 or FNEB6-bin-10.genome.CDS.10118 or FNEB6-bin-10.genome.CDS.11503 or FNEB6-bin-10.genome.CDS.7871 or FNEB6-bin-10.genome.CDS.12541

4. (S)-Hydroxyoctanoyl-CoA:NAD+ oxidoreductase, EC 1.1.1.211, 1.1.1.35
   NAD + (S)-Hydroxyoctanoyl-CoA ⇌ NADH + H+ + 3-Oxooctanoyl-CoA  (cytosol_0)
   Genes: ((FNEB6-bin-10.genome.CDS.12542) and (FNEB6-bin-10.genome.CDS.8067 or FNEB6-bin-10.genome.CDS.11577 or FNEB6-bin-10.genome.CDS.13294 or FNEB6-bin-10.genome.CDS.12542 or FNEB6-bin-10.genome.CDS.7872 or FNEB6-bin-10.genome.CDS.13320)) or ((FNEB6-bin-10.genome.CDS.11577 or FNEB6-bin-10.genome.CDS.13294 or FNEB6-bin-10.genome.CDS.8067 or FNEB6-bin-10.genome.CDS.12542 or FNEB6-bin-10.genome.CDS.7872 or FNEB6-bin-10.genome.CDS.13320))

5. (S)-Hydroxydecanoyl-CoA hydro-lyase, EC 4.2.1.17, 4.2.1.74
   (S)-Hydroxydecanoyl-CoA ⇌ H2O + (2E)-Decenoyl-CoA  (cytosol_0)
   Genes: FNEB6-bin-10.genome.CDS.9349 or FNEB6-bin-10.genome.CDS.13292 or FNEB6-bin-10.genome.CDS.13565 or FNEB6-bin-10.genome.CDS.7733 or FNEB6-bin-10.genome.CDS.11595 or FNEB6-bin-10.genome.CDS.13532 or FNEB6-bin-10.genome.CDS.8247 or FNEB6-bin-10.genome.CDS.8167 or FNEB6-bin-10.genome.CDS.13561 or FNEB6-bin-10.genome.CDS.11493 or FNEB6-bin-10.genome.CDS.11506 or FNEB6-bin-10.genome.CDS.13320 or FNEB6-bin-10.genome.CDS.14004 or FNEB6-bin-10.genome.CDS.7839 or FNEB6-bin-10.genome.CDS.13453 or FNEB6-bin-10.genome.CDS.9555 or FNEB6-bin-10.genome.CDS.11703 or FNEB6-bin-10.genome.CDS.10845 or FNEB6-bin-10.genome.CDS.12496 or FNEB6-bin-10.genome.CDS.13642 or FNEB6-bin-10.genome.CDS.7852 or FNEB6-bin-10.genome.CDS.11706 or FNEB6-bin-10.genome.CDS.7872 or FNEB6-bin-10.genome.CDS.10847

6. (S)-3-Hydroxydodecanoyl-CoA hydro-lyase, EC 4.2.1.17, 4.2.1.74
   (S)-3-Hydroxydodecanoyl-CoA ⇌ H2O + (2E)-Dodecenoyl-CoA  (cytosol_0)
   Genes: FNEB6-bin-10.genome.CDS.7872 or FNEB6-bin-10.genome.CDS.11706 or FNEB6-bin-10.genome.CDS.7852 or FNEB6-bin-10.genome.CDS.10847 or FNEB6-bin-10.genome.CDS.10845 or FNEB6-bin-10.genome.CDS.12496 or FNEB6-bin-10.genome.CDS.13642 or FNEB6-bin-10.genome.CDS.11506 or FNEB6-bin-10.genome.CDS.13320 or FNEB6-bin-10.genome.CDS.11703 or FNEB6-bin-10.genome.CDS.14004 or FNEB6-bin-10.genome.CDS.9555 or FNEB6-bin-10.genome.CDS.7839 or FNEB6-bin-10.genome.CDS.13453 or FNEB6-bin-10.genome.CDS.7733 or FNEB6-bin-10.genome.CDS.11595 or FNEB6-bin-10.genome.CDS.13532 or FNEB6-bin-10.genome.CDS.13292 or FNEB6-bin-10.genome.CDS.9349 or FNEB6-bin-10.genome.CDS.13565 or FNEB6-bin-10.genome.CDS.11493 or FNEB6-bin-10.genome.CDS.8167 or FNEB6-bin-10.genome.CDS.8247 or FNEB6-bin-10.genome.CDS.13561

7. (S)-3-Hydroxytetradecanoyl-CoA:NAD+ oxidoreductase, EC 1.1.1.211, 1.1.1.35
   NAD + (S)-3-Hydroxytetradecanoyl-CoA ⇌ NADH + H+ + 3-Oxotetradecanoyl-CoA  (cytosol_0)
   Genes: ((FNEB6-bin-10.genome.CDS.11577 or FNEB6-bin-10.genome.CDS.8067 or FNEB6-bin-10.genome.CDS.13294 or FNEB6-bin-10.genome.CDS.12542 or FNEB6-bin-10.genome.CDS.7872 or FNEB6-bin-10.genome.CDS.13320) and (FNEB6-bin-10.genome.CDS.12542)) or ((FNEB6-bin-10.genome.CDS.8067 or FNEB6-bin-10.genome.CDS.11577 or FNEB6-bin-10.genome.CDS.13294 or FNEB6-bin-10.genome.CDS.12542 or FNEB6-bin-10.genome.CDS.7872 or FNEB6-bin-10.genome.CDS.13320))

8. Lauroyl-CoA:acetyl-CoA C-acyltransferase, EC 2.3.1.16
   Acetyl-CoA + Lauroyl-CoA ⇌ CoA + 3-Oxotetradecanoyl-CoA  (cytosol_0)
   Genes: FNEB6-bin-10.genome.CDS.13461 or FNEB6-bin-10.genome.CDS.12755 or FNEB6-bin-10.genome.CDS.10118 or FNEB6-bin-10.genome.CDS.9366 or FNEB6-bin-10.genome.CDS.11503 or FNEB6-bin-10.genome.CDS.7871 or FNEB6-bin-10.genome.CDS.12541

9. (S)-3-Hydroxyhexadecanoyl-CoA hydro-lyase, EC 4.2.1.17, 4.2.1.74
   (S)-3-Hydroxyhexadecanoyl-CoA ⇌ H2O + (2E)-Hexadecenoyl-CoA  (cytosol_0)
   Genes: FNEB6-bin-10.genome.CDS.9555 or FNEB6-bin-10.genome.CDS.13453 or FNEB6-bin-10.genome.CDS.7839 or FNEB6-bin-10.genome.CDS.14004 or FNEB6-bin-10.genome.CDS.11703 or FNEB6-bin-10.genome.CDS.13320 or FNEB6-bin-10.genome.CDS.11506 or FNEB6-bin-10.genome.CDS.13561 or FNEB6-bin-10.genome.CDS.8247 or FNEB6-bin-10.genome.CDS.8167 or FNEB6-bin-10.genome.CDS.11493 or FNEB6-bin-10.genome.CDS.9349 or FNEB6-bin-10.genome.CDS.13292 or FNEB6-bin-10.genome.CDS.13565 or FNEB6-bin-10.genome.CDS.11595 or FNEB6-bin-10.genome.CDS.13532 or FNEB6-bin-10.genome.CDS.7733 or FNEB6-bin-10.genome.CDS.10847 or FNEB6-bin-10.genome.CDS.7852 or FNEB6-bin-10.genome.CDS.11706 or FNEB6-bin-10.genome.CDS.7872 or FNEB6-bin-10.genome.CDS.13642 or FNEB6-bin-10.genome.CDS.12496 or FNEB6-bin-10.genome.CDS.10845

10. (S)-Hydroxydecanoyl-CoA:NAD+ oxidoreductase, EC 1.1.1.211, 1.1.1.35
   NAD + (S)-Hydroxydecanoyl-CoA ⇌ NADH + H+ + 3-Oxodecanoyl-CoA  (cytosol_0)
   Genes: ((FNEB6-bin-10.genome.CDS.11577 or FNEB6-bin-10.genome.CDS.13294 or FNEB6-bin-10.genome.CDS.8067 or FNEB6-bin-10.genome.CDS.13320 or FNEB6-bin-10.genome.CDS.12542 or FNEB6-bin-10.genome.CDS.7872) and (FNEB6-bin-10.genome.CDS.12542)) or ((FNEB6-bin-10.genome.CDS.12542 or FNEB6-bin-10.genome.CDS.7872 or FNEB6-bin-10.genome.CDS.13320 or FNEB6-bin-10.genome.CDS.11577 or FNEB6-bin-10.genome.CDS.13294 or FNEB6-bin-10.genome.CDS.8067))

11. Octanoyl-CoA:acetyl-CoA C-acyltransferase, EC 2.3.1.16
   Acetyl-CoA + Octanoyl-CoA ⇌ CoA + 3-Oxodecanoyl-CoA  (cytosol_0)
   Genes: FNEB6-bin-10.genome.CDS.7871 or FNEB6-bin-10.genome.CDS.11503 or FNEB6-bin-10.genome.CDS.12541 or FNEB6-bin-10.genome.CDS.9366 or FNEB6-bin-10.genome.CDS.10118 or FNEB6-bin-10.genome.CDS.13461 or FNEB6-bin-10.genome.CDS.12755

12. (S)-Hydroxyoctanoyl-CoA hydro-lyase, EC 4.2.1.17, 4.2.1.74
   (S)-Hydroxyoctanoyl-CoA ⇌ H2O + (2E)-Octenoyl-CoA  (cytosol_0)
   Genes: FNEB6-bin-10.genome.CDS.13320 or FNEB6-bin-10.genome.CDS.11506 or FNEB6-bin-10.genome.CDS.13453 or FNEB6-bin-10.genome.CDS.7839 or FNEB6-bin-10.genome.CDS.9555 or FNEB6-bin-10.genome.CDS.14004 or FNEB6-bin-10.genome.CDS.11703 or FNEB6-bin-10.genome.CDS.9349 or FNEB6-bin-10.genome.CDS.13292 or FNEB6-bin-10.genome.CDS.13565 or FNEB6-bin-10.genome.CDS.11595 or FNEB6-bin-10.genome.CDS.13532 or FNEB6-bin-10.genome.CDS.7733 or FNEB6-bin-10.genome.CDS.13561 or FNEB6-bin-10.genome.CDS.8247 or FNEB6-bin-10.genome.CDS.8167 or FNEB6-bin-10.genome.CDS.11493 or FNEB6-bin-10.genome.CDS.7852 or FNEB6-bin-10.genome.CDS.11706 or FNEB6-bin-10.genome.CDS.7872 or FNEB6-bin-10.genome.CDS.10847 or FNEB6-bin-10.genome.CDS.12496 or FNEB6-bin-10.genome.CDS.10845 or FNEB6-bin-10.genome.CDS.13642

13. Decanoyl-CoA:acetyl-CoA C-acyltransferase, EC 2.3.1.16
   Acetyl-CoA + Decanoyl-CoA ⇌ CoA + 3-Oxododecanoyl-CoA  (cytosol_0)
   Genes: FNEB6-bin-10.genome.CDS.12755 or FNEB6-bin-10.genome.CDS.13461 or FNEB6-bin-10.genome.CDS.9366 or FNEB6-bin-10.genome.CDS.10118 or FNEB6-bin-10.genome.CDS.12541 or FNEB6-bin-10.genome.CDS.7871 or FNEB6-bin-10.genome.CDS.11503

14. (S)-3-Hydroxydodecanoyl-CoA:NAD+ oxidoreductase, EC 1.1.1.211, 1.1.1.35
   NAD + (S)-3-Hydroxydodecanoyl-CoA ⇌ NADH + H+ + 3-Oxododecanoyl-CoA  (cytosol_0)
   Genes: ((FNEB6-bin-10.genome.CDS.13320 or FNEB6-bin-10.genome.CDS.12542 or FNEB6-bin-10.genome.CDS.7872 or FNEB6-bin-10.genome.CDS.11577 or FNEB6-bin-10.genome.CDS.8067 or FNEB6-bin-10.genome.CDS.13294) and (FNEB6-bin-10.genome.CDS.12542)) or ((FNEB6-bin-10.genome.CDS.13320 or FNEB6-bin-10.genome.CDS.7872 or FNEB6-bin-10.genome.CDS.12542 or FNEB6-bin-10.genome.CDS.8067 or FNEB6-bin-10.genome.CDS.11577 or FNEB6-bin-10.genome.CDS.13294))

15. (3S)-3-Hydroxyacyl-CoA:NAD+ oxidoreductase, EC 1.1.1.-, 1.1.1.211, 1.1.1.35
   NAD + (S)-3-Hydroxyacyl-CoA ⇌ NADH + H+ + 3-Oxoacyl-CoA  (cytosol_0)
   Genes: FNEB6-bin-10.genome.CDS.7872 or FNEB6-bin-10.genome.CDS.12542 or FNEB6-bin-10.genome.CDS.13320 or FNEB6-bin-10.genome.CDS.11577 or FNEB6-bin-10.genome.CDS.8067 or FNEB6-bin-10.genome.CDS.13294

16. (3R)-3-Hydroxyacyl-CoA:NADP+ oxidoreductase, EC 1.1.1.330, 1.1.1.36
   NADP + (R)-3-Hydroxyacyl-CoA ⇌ NADPH + H+ + 3-Oxoacyl-CoA  (cytosol_0)
   Genes: FNEB6-bin-10.genome.CDS.10914

17. (S)-Hydroxyhexanoyl-CoA:NAD+ oxidoreductase, EC 1.1.1.211, 1.1.1.35
   NAD + (S)-Hydroxyhexanoyl-CoA ⇌ NADH + H+ + 3-Oxohexanoyl-CoA  (cytosol_0)
   Genes: ((FNEB6-bin-10.genome.CDS.8067 or FNEB6-bin-10.genome.CDS.11577 or FNEB6-bin-10.genome.CDS.13294 or FNEB6-bin-10.genome.CDS.7872 or FNEB6-bin-10.genome.CDS.12542 or FNEB6-bin-10.genome.CDS.13320) and (FNEB6-bin-10.genome.CDS.12542)) or ((FNEB6-bin-10.genome.CDS.13320 or FNEB6-bin-10.genome.CDS.7872 or FNEB6-bin-10.genome.CDS.12542 or FNEB6-bin-10.genome.CDS.8067 or FNEB6-bin-10.genome.CDS.11577 or FNEB6-bin-10.genome.CDS.13294))

18. butanoyl CoA acetyl CoA C butanoyltransferase, EC 2.3.1.16, 2.3.1.9
   Acetyl-CoA + Butyryl-CoA ⇌ CoA + 3-Oxohexanoyl-CoA  (cytosol_0)
   Genes: ((FNEB6-bin-10.genome.CDS.12755 or FNEB6-bin-10.genome.CDS.13461 or FNEB6-bin-10.genome.CDS.10118 or FNEB6-bin-10.genome.CDS.9366 or FNEB6-bin-10.genome.CDS.12541 or FNEB6-bin-10.genome.CDS.11503 or FNEB6-bin-10.genome.CDS.7871)) or ((FNEB6-bin-10.genome.CDS.7871 or FNEB6-bin-10.genome.CDS.9709 or FNEB6-bin-10.genome.CDS.12541 or FNEB6-bin-10.genome.CDS.8461 or FNEB6-bin-10.genome.CDS.10915 or FNEB6-bin-10.genome.CDS.13461 or FNEB6-bin-10.genome.CDS.11503 or FNEB6-bin-10.genome.CDS.10118 or FNEB6-bin-10.genome.CDS.9366))

19. (S)-3-Hydroxytetradecanoyl-CoA hydro-lyase, EC 4.2.1.17, 4.2.1.74
   (S)-3-Hydroxytetradecanoyl-CoA ⇌ H2O + (2E)-Tetradecenoyl-CoA  (cytosol_0)
   Genes: FNEB6-bin-10.genome.CDS.11703 or FNEB6-bin-10.genome.CDS.14004 or FNEB6-bin-10.genome.CDS.9555 or FNEB6-bin-10.genome.CDS.13453 or FNEB6-bin-10.genome.CDS.7839 or FNEB6-bin-10.genome.CDS.11506 or FNEB6-bin-10.genome.CDS.13320 or FNEB6-bin-10.genome.CDS.11493 or FNEB6-bin-10.genome.CDS.8167 or FNEB6-bin-10.genome.CDS.8247 or FNEB6-bin-10.genome.CDS.13561 or FNEB6-bin-10.genome.CDS.7733 or FNEB6-bin-10.genome.CDS.11595 or FNEB6-bin-10.genome.CDS.13532 or FNEB6-bin-10.genome.CDS.9349 or FNEB6-bin-10.genome.CDS.13292 or FNEB6-bin-10.genome.CDS.13565 or FNEB6-bin-10.genome.CDS.10847 or FNEB6-bin-10.genome.CDS.7872 or FNEB6-bin-10.genome.CDS.11706 or FNEB6-bin-10.genome.CDS.7852 or FNEB6-bin-10.genome.CDS.13642 or FNEB6-bin-10.genome.CDS.10845 or FNEB6-bin-10.genome.CDS.12496

Genes: FNEB6-bin-10.genome.CDS.11577, FNEB6-bin-10.genome.CDS.13294, FNEB6-bin-10.genome.CDS.8067, FNEB6-bin-10.genome.CDS.13320, FNEB6-bin-10.genome.CDS.7872, FNEB6-bin-10.genome.CDS.12542, FNEB6-bin-10.genome.CDS.13461, FNEB6-bin-10.genome.CDS.12755, FNEB6-bin-10.genome.CDS.9366, FNEB6-bin-10.genome.CDS.10118, FNEB6-bin-10.genome.CDS.11503, FNEB6-bin-10.genome.CDS.7871, FNEB6-bin-10.genome.CDS.12541, FNEB6-bin-10.genome.CDS.9349, FNEB6-bin-10.genome.CDS.13292, FNEB6-bin-10.genome.CDS.13565, FNEB6-bin-10.genome.CDS.7733, FNEB6-bin-10.genome.CDS.11595, FNEB6-bin-10.genome.CDS.13532, FNEB6-bin-10.genome.CDS.8247, FNEB6-bin-10.genome.CDS.8167, FNEB6-bin-10.genome.CDS.13561, FNEB6-bin-10.genome.CDS.11493, FNEB6-bin-10.genome.CDS.11506, FNEB6-bin-10.genome.CDS.14004, FNEB6-bin-10.genome.CDS.7839, FNEB6-bin-10.genome.CDS.13453, FNEB6-bin-10.genome.CDS.9555, FNEB6-bin-10.genome.CDS.11703, FNEB6-bin-10.genome.CDS.10845, FNEB6-bin-10.genome.CDS.12496, FNEB6-bin-10.genome.CDS.13642, FNEB6-bin-10.genome.CDS.7852, FNEB6-bin-10.genome.CDS.11706, FNEB6-bin-10.genome.CDS.10847, FNEB6-bin-10.genome.CDS.9709, FNEB6-bin-10.genome.CDS.8461, FNEB6-bin-10.genome.CDS.10915, FNEB6-bin-10.genome.CDS.10914

Subsystem: Fatty acid elongation